Vitamin B6 metabolism in Enterococcus faecalis TX2141
Subsystem of AGORA2 Enterococcus faecalis TX2141, a genome-scale metabolic model of Enterococcus faecalis TX2141, version 2.01. It holds 7 reactions and 9 genes.

1. 4-Hydroxy-L-threonine synthase (4HTHRS), EC 4.2.3.1
   Water + O-Phospho-4-hydroxy-L-threonine => 4-Hydroxy-L-threonine + hydrogenphosphate  (cytosol)
   Genes: WP_002356733.1 or HMPREF9495_RS10335

2. 4-Hydroxy-L-threonine decarboxylase (HTHRDC)
   4-Hydroxy-L-threonine + proton <=> 3-Aminopropane-1,2-diol + Carbon dioxide  (cytosol)
   Genes: WP_002388895.1

3. Erythrose 4-phosphate dehydrogenase (E4PD), EC 1.2.1.72
   D-Erythrose 4-phosphate + Water + Nicotinamide adenine dinucleotide <=> 4-Phospho-D-erythronate + 2 proton + Nicotinamide adenine dinucleotide - reduced  (cytosol)
   Genes: 749492.3.1665.peg

4. Erythronate 4-phosphate (4per) dehydrogenase (PERD), EC 1.1.1.290
   4-Phospho-D-erythronate + Nicotinamide adenine dinucleotide <=> proton + Nicotinamide adenine dinucleotide - reduced + 2-Oxo-3-hydroxy-4-phosphobutanoate  (cytosol)
   Genes: 749492.3.1963_4.peg or 749492.3.730_4.peg

5. Pyridoxamine Kinase (PYDAMK), EC 2.7.1.35
   ATP + Pyridoxamine => ADP + proton + Pyridoxamine 5-phosphate  (cytosol)
   Genes: HMPREF9495_RS10340 or WP_002359743.1

6. Pyridoxal Kinase (PYDXK), EC 2.7.1.35
   ATP + Pyridoxal => ADP + proton + Pyridoxal 5-phosphate  (cytosol)
   Genes: 749492.3.2624_12.peg

7. Pyridoxine Kinase (PYDXNK), EC 2.7.1.35
   ATP + Pyridoxine => ADP + proton + Pyridoxine 5-phosphate  (cytosol)
   Genes: HMPREF9495_RS10340 or WP_002359743.1

Genes: WP_002356733.1, HMPREF9495_RS10335, 749492.3.1665.peg, WP_002388895.1, 749492.3.1963_4.peg, 749492.3.730_4.peg, HMPREF9495_RS10340, WP_002359743.1, 749492.3.2624_12.peg